Pathway: Metabolic pathways - Tupaia chinensis (Chinese tree shrew) (part 5 of 14)
KEGG pathway tup01100
Organism: Tupaia chinensis (Chinese tree shrew) (Eukaryotes > Animals > Mammals > Scandentia)
The steps and any description are KEGG's general ones. This genome's genes are matched to them by orthology.

[Inositol phosphate metabolism, PI=> PIP2 => Ins(1,4,5)P3 => Ins(1,3,4,5)P4 (module M00130, complete in this genome)]
(4) D-myo-Inositol 1,4,5-trisphosphate <=> 1D-myo-Inositol 1,3,4,5-tetrakisphosphate. ATP + D-myo-Inositol 1,4,5-trisphosphate <=> ADP + 1D-myo-Inositol 1,3,4,5-tetrakisphosphate (R03433, EC 2.7.1.127). Catalysed by 1D-myo-inositol-triphosphate 3-kinase: ITPKA (102472335), ITPKB (102487876), ITPKC (102492052).

[Inositol phosphate metabolism, Ins(1,3,4,5)P4 => Ins(1,3,4)P3 => myo-inositol (module M00131, complete in this genome)]
(1) 1D-myo-Inositol 1,3,4,5-tetrakisphosphate <=> 1D-myo-Inositol 1,3,4-trisphosphate. 1D-myo-Inositol 1,3,4,5-tetrakisphosphate + H2O <=> 1D-myo-Inositol 1,3,4-trisphosphate + Orthophosphate (R03430, EC 3.1.3.56). Catalysed by inositol polyphosphate 5-phosphatase INPP5A: INPP5A (102485414); inositol polyphosphate 5-phosphatase INPP5J/K: INPP5J (102474778), INPP5K (102490192).
(2) 1D-myo-Inositol 1,3,4-trisphosphate <=> D-myo-Inositol 3,4-bisphosphate. 1D-myo-Inositol 1,3,4-trisphosphate + H2O <=> D-myo-Inositol 3,4-bisphosphate + Orthophosphate (R03427, EC 3.1.3.57). Catalysed by inositol polyphosphate 1-phosphatase: INPP1 (102481098).
(3) D-myo-Inositol 3,4-bisphosphate <=> 1D-myo-Inositol 3-phosphate. D-myo-Inositol 3,4-bisphosphate + H2O <=> 1D-myo-Inositol 3-phosphate + Orthophosphate (R04372, EC 3.1.3.66). Catalysed by inositol polyphosphate-4-phosphatase: INPP4A (102471411), INPP4B (102477229).
(4) 1D-myo-Inositol 3-phosphate <=> myo-Inositol. 1D-myo-Inositol 3-phosphate + H2O <=> myo-Inositol + Orthophosphate (R01187, EC 3.1.3.25). Catalysed by myo-inositol-1(or 4)-monophosphatase: IMPA1 (102487020), IMPA2 (102496084).

[Glycosaminoglycan biosynthesis, linkage tetrasaccharide (module M00057, complete in this genome)]
(1) [Protein]-L-serine <=> (Xyl)1 (Ser)1. UDP-D-xylose + [Protein]-L-serine <=> UDP + G00154 (R05925, EC 2.4.2.26). Catalysed by protein xylosyltransferase: XYLT2 (102477995), XYLT1 (102483871).
(2) (Xyl)1 (Ser)1 <=> (Gal)1 (Xyl)1 (Ser)1. UDP-D-galactose + G00154 <=> UDP + G00155 (R05926, EC 2.4.1.133). Catalysed by xylosylprotein 4-beta-galactosyltransferase: B4GALT7 (102469641).
(3) (Gal)1 (Xyl)1 (Ser)1 <=> (Gal)2 (Xyl)1 (Ser)1. UDP-D-galactose + G00155 <=> UDP + G00156 (R05927, EC 2.4.1.134). Catalysed by galactosylxylosylprotein 3-beta-galactosyltransferase: B3GALT6 (102502785).
(4) (Gal)2 (Xyl)1 (Ser)1 <=> (Gal)2 (GlcA)1 (Xyl)1 (Ser)1. UDP-D-glucuronate + G00156 <=> UDP + G00157 (R05928, EC 2.4.1.135). Catalysed by galactosylgalactosylxylosylprotein 3-beta-glucuronosyltransferase 3: B3GAT3 (102472891).

[Melatonin biosynthesis, animals, tryptophan => serotonin => melatonin (module M00037, complete in this genome)]
(1) L-Tryptophan <=> 5-Hydroxy-L-tryptophan. Tetrahydrobiopterin + L-Tryptophan + Oxygen <=> 5-Hydroxy-L-tryptophan + Dihydrobiopterin + H2O (R01814, EC 1.14.16.4). Catalysed by tryptophan 5-monooxygenase: TPH2 (102481223), TPH1 (102487889).
(2) 5-Hydroxy-L-tryptophan <=> Serotonin. 5-Hydroxy-L-tryptophan <=> Serotonin + CO2 (R02701, EC 4.1.1.28). Catalysed by aromatic-L-amino-acid/L-tryptophan decarboxylase: DDC.
(3) Serotonin <=> N-Acetylserotonin. Acetyl-CoA + Serotonin <=> CoA + N-Acetylserotonin (R02911, EC 2.3.1.87). Catalysed by arylalkylamine N-acetyltransferase: AANAT (102470373).
(4) N-Acetylserotonin <=> Melatonin. S-Adenosyl-L-methionine + N-Acetylserotonin <=> S-Adenosyl-L-homocysteine + Melatonin (R03130, EC 2.1.1.4). Catalysed by acetylserotonin O-methyltransferase: ASMT (102472243).

[Histidine degradation, histidine => N-formiminoglutamate => glutamate (module M00045, complete in this genome)]
(1) L-Histidine <=> Urocanate. L-Histidine <=> Urocanate + Ammonia (R01168, EC 4.3.1.3). Catalysed by histidine ammonia-lyase: HAL (102496141).
(2) Urocanate <=> 4-Imidazolone-5-propanoate. 4-Imidazolone-5-propanoate <=> Urocanate + H2O (R02914, EC 4.2.1.49). Catalysed by urocanate hydratase: UROC1 (102501856).
(3) 4-Imidazolone-5-propanoate <=> N-Formimino-L-glutamate. 4-Imidazolone-5-propanoate + H2O <=> N-Formimino-L-glutamate (R02288, EC 3.5.2.7). Catalysed by imidazolonepropionase: AMDHD1 (102495477).
(4) N-Formimino-L-glutamate <=> N-Formyl-L-glutamate. Reaction R02286. No gene is listed for this step.
(5) N-Formyl-L-glutamate <=> L-Glutamate. Reaction R00525. No gene is listed for this step.
- Alternative to steps 4-5: N-Formimino-L-glutamate <=> L-Glutamate. 5-Formiminotetrahydrofolate + L-Glutamate <=> Tetrahydrofolate + N-Formimino-L-glutamate (R02287, EC 2.1.2.5). Catalysed by glutamate formiminotransferase / formiminotetrahydrofolate cyclodeaminase: FTCD (102471947).

[Glycine cleavage system (module M00621, complete in this genome)]
(1) Glycine + Lipoylprotein <=> [Protein]-S8-aminomethyldihydrolipoyllysine + CO2 (R03425, EC 1.4.4.2). Catalysed by glycine cleavage system P protein (glycine dehydrogenase): GLDC (102489022).
(2) [Protein]-S8-aminomethyldihydrolipoyllysine + Tetrahydrofolate <=> Dihydrolipoylprotein + 5,10-Methylenetetrahydrofolate + Ammonia (R04125, EC 2.1.2.10). Catalysed by glycine cleavage system T protein (aminomethyltransferase): AMT (102486635).
(3) Dihydrolipoylprotein <=> Lipoylprotein. Dihydrolipoylprotein + NAD+ <=> Lipoylprotein + NADH + H+ (R03815, EC 1.8.1.4). Catalysed by dihydrolipoyl dehydrogenase: DLD.
(4) From the substrate of step 2: Glycine + Tetrahydrofolate <=> Ammonia + 5,10-Methylenetetrahydrofolate. Glycine + Tetrahydrofolate + NAD+ <=> 5,10-Methylenetetrahydrofolate + Ammonia + CO2 + NADH + H+ (R01221, EC 1.4.1.27). Catalysed by glycine cleavage system P protein (glycine dehydrogenase): GLDC; dihydrolipoyl dehydrogenase: DLD; glycine cleavage system T protein (aminomethyltransferase): AMT; glycine cleavage system H protein: 102485290, 102487286, 102494178, 102501318, 102502344, 102503254, 106733475, GCSH (106735306).

[Galactose degradation, Leloir pathway, galactose => alpha-D-glucose-1P (module M00632, complete in this genome)]
(1) D-Galactose <=> alpha-D-Galactose (R10619, EC 5.1.3.3). Catalysed by aldose 1-epimerase: GALM (102479574).
(2) alpha-D-Galactose <=> alpha-D-Galactose 1-phosphate. ATP + alpha-D-Galactose <=> ADP + alpha-D-Galactose 1-phosphate (R01092, EC 2.7.1.6). Catalysed by galactokinase: GALK1 (102489443).
(3) alpha-D-Galactose 1-phosphate + UDP-glucose <=> UDP-alpha-D-galactose + D-Glucose 1-phosphate. UDP-glucose + alpha-D-Galactose 1-phosphate <=> D-Glucose 1-phosphate + UDP-alpha-D-galactose (R00955, EC 2.7.7.12). Catalysed by UDPglucose--hexose-1-phosphate uridylyltransferase: GALT (102495521).
(4) UDP-alpha-D-galactose <=> UDP-glucose. UDP-glucose <=> UDP-alpha-D-galactose (R00291, EC 5.1.3.2). Catalysed by UDP-glucose 4-epimerase: GALE (102489418).

[Sulfoglycolipids biosynthesis, ceramide/1-alkyl-2-acylglycerol => sulfatide/seminolipid (module M00067, complete in this genome)]
(1) N-Acylsphingosine <=> Galactosylceramide. UDP-alpha-D-galactose + N-Acylsphingosine <=> UDP + Galactosylceramide (R01500, EC 2.4.1.47). Catalysed by ceramide galactosyltransferase: UGT8 (102480796).
(2) Galactosylceramide <=> Sulfatide. 3'-Phosphoadenylyl sulfate + Galactosylceramide <=> Adenosine 3',5'-bisphosphate + Sulfatide (R04017, EC 2.8.2.11). Catalysed by galactosylceramide sulfotransferase: GAL3ST1 (102467729).
(3) New starting compound: 1-Alkyl-2-acylglycerol <=> Galactosyl-1-alkyl-2-acylglycerol. 1-Alkyl-2-acylglycerol + UDP-alpha-D-galactose <=> Galactosyl-1-alkyl-2-acylglycerol + UDP (R10804, EC 2.4.1.47). Catalysed by ceramide galactosyltransferase: UGT8.
(4) Galactosyl-1-alkyl-2-acylglycerol <=> Seminolipid. 3'-Phosphoadenylyl sulfate + Galactosyl-1-alkyl-2-acylglycerol <=> Adenosine 3',5'-bisphosphate + Seminolipid (R10805, EC 2.8.2.11). Catalysed by galactosylceramide sulfotransferase: GAL3ST1.

[Dermatan sulfate degradation (module M00076, complete in this genome)]
(1) Dermatan sulfate <=> (GalNAc)2 (GlcA)1 (LIdoA)1 (S)3. Reaction R07820. No gene is listed for this step.
(2) (GalNAc)2 (GlcA)1 (LIdoA)1 (S)3 <=> (GalNAc)2 (GlcA)1 (LIdoA)1 (S)2. G13041 + H2O <=> G13042 + Sulfate (R07821, EC 3.1.6.13). Catalysed by iduronate 2-sulfatase: IDS.
(3) (GalNAc)2 (GlcA)1 (LIdoA)1 (S)2 <=> (GalNAc)2 (GlcA)1 (S)2. G13042 + H2O <=> G12336 + L-Iduronic acid (R07822, EC 3.2.1.76). Catalysed by L-iduronidase: IDUA.
(4) (GalNAc)2 (GlcA)1 (S)2 <=> (GalNAc)2 (GlcA)1 (S)1. G12336 + H2O <=> G13043 + Sulfate (R07823, EC 3.1.6.12). Catalysed by arylsulfatase B: ARSB (102469500).
(5) (GalNAc)2 (GlcA)1 (S)1 <=> DWA-2. G13043 + H2O <=> DWA-2 + N-Acetylgalactosamine (R07824, EC 3.2.1.35). Catalysed by hyaluronoglucosaminidase: 102480682, SPAM1 (102481108), HYAL4 (102481532), 102482361, HYAL2 (102483390), HYAL1 (102484339), HYAL3 (102485187).

[Fatty acid biosynthesis, initiation (module M00082, complete in this genome)]
(1) Acetyl-CoA <=> Malonyl-CoA. ATP + Acetyl-CoA + HCO3- <=> ADP + Orthophosphate + Malonyl-CoA (R00742, EC 6.4.1.2). Catalysed by acetyl-CoA carboxylase / biotin carboxylase 2: ACACB (102480265); acetyl-CoA carboxylase / biotin carboxylase 1: ACACA (102493977).
(2) Malonyl-CoA <=> Malonyl-[acyl-carrier protein]. Malonyl-CoA + Acyl-carrier protein <=> CoA + Malonyl-[acyl-carrier protein] (R01626, EC 2.3.1.39, 2.3.1.85). Catalysed by [acyl-carrier-protein] S-malonyltransferase: MCAT (102471127); fatty acid synthase, animal type: FASN.
(3) From the substrate of step 1: Acetyl-CoA <=> Acetyl-[acyl-carrier protein]. Acetyl-CoA + Acyl-carrier protein <=> CoA + Acetyl-[acyl-carrier protein] (R01624, EC 2.3.1.85). Catalysed by fatty acid synthase, animal type: FASN.
(4) Acetyl-[acyl-carrier protein] + Malonyl-[acyl-carrier protein] <=> Acetoacetyl-[acp]. Reaction R04355 (FASN, OXSM), as in step 1 of module M00083.

[Triacylglycerol biosynthesis (module M00089, complete in this genome)]
(1) sn-Glycerol 3-phosphate <=> 1-Acyl-sn-glycerol 3-phosphate. sn-Glycerol 3-phosphate + Acyl-CoA <=> 1-Acyl-sn-glycerol 3-phosphate + CoA (R00851, EC 2.3.1.15). Catalysed by glycerol-3-phosphate O-acyltransferase 1/2: GPAM (102468621), GPAT2 (102495991); glycerol-3-phosphate O-acyltransferase 3/4: GPAT4 (102472461), GPAT3 (102497545).
(2) 1-Acyl-sn-glycerol 3-phosphate <=> Phosphatidate. Phosphatidate + CoA <=> 1-Acyl-sn-glycerol 3-phosphate + Acyl-CoA (R02241, EC 2.3.1.51). Catalysed by lysophosphatidate acyltransferase: AGPAT2 (102482776), AGPAT1 (102485189); lysocardiolipin and lysophospholipid acyltransferase: LCLAT1 (102474403); lysophospholipid acyltransferase 1/2: MBOAT2 (102480052), MBOAT1 (102498992); lysophosphatidic acid acyltransferase / lysophosphatidylinositol acyltransferase: AGPAT3 (102479882), AGPAT4 (102500712); lysophosphatidiate acyltransferase: AGPAT5 (102498077).
(3) Phosphatidate <=> 1,2-Diacyl-sn-glycerol. Phosphatidate + H2O <=> 1,2-Diacyl-sn-glycerol + Orthophosphate (R02239, EC 3.1.3.4). Catalysed by phospholipid phosphatase: PLPP2 (102489550), PLPP1 (102499580), PLPP3 (102500387); phosphatidate phosphatase LPIN: LPIN2 (102469675), LPIN3 (102471506), LPIN1 (102488453).
(4) 1,2-Diacyl-sn-glycerol <=> Triacylglycerol. Triacylglycerol + CoA <=> 1,2-Diacyl-sn-glycerol + Acyl-CoA (R02251, EC 2.3.1.20). Catalysed by diacylglycerol O-acyltransferase 1: DGAT1 (102474487); diacylglycerol O-acyltransferase 2: DGAT2 (102494423); 2-acylglycerol O-acyltransferase 3: MOGAT3 (102471587).

[UDP-GlcNAc biosynthesis, eukaryotes, Fru-6P => UDP-GlcNAc (module M00892, complete in this genome)]
(1) D-Fructose 6-phosphate <=> D-Glucosamine 6-phosphate. L-Glutamine + D-Fructose 6-phosphate <=> L-Glutamate + D-Glucosamine 6-phosphate (R00768, EC 2.6.1.16). Catalysed by glutamine---fructose-6-phosphate transaminase (isomerizing): GFPT2 (102496674), GFPT1 (102496703).
(2) D-Glucosamine 6-phosphate <=> N-Acetyl-D-glucosamine 6-phosphate. Acetyl-CoA + D-Glucosamine 6-phosphate <=> CoA + N-Acetyl-D-glucosamine 6-phosphate (R02058, EC 2.3.1.4). Catalysed by glucosamine-phosphate N-acetyltransferase: GNPNAT1 (102493326).
(3) N-Acetyl-D-glucosamine 6-phosphate <=> N-Acetyl-alpha-D-glucosamine 1-phosphate (R08193, EC 5.4.2.3). Catalysed by phosphoacetylglucosamine mutase: PGM3 (102486939).
(4) N-Acetyl-alpha-D-glucosamine 1-phosphate <=> UDP-N-acetyl-alpha-D-glucosamine. UTP + N-Acetyl-alpha-D-glucosamine 1-phosphate <=> Diphosphate + UDP-N-acetyl-alpha-D-glucosamine (R00416, EC 2.7.7.23). Catalysed by UDP-N-acetylglucosamine/UDP-N-acetylgalactosamine diphosphorylase: UAP1L1 (102470954), UAP1 (102471058).

[Proline metabolism (module M00972, complete in this genome)]
(1) L-Ornithine <=> L-Glutamate 5-semialdehyde. L-Ornithine + 2-Oxoglutarate <=> L-Glutamate 5-semialdehyde + L-Glutamate (R00667, EC 2.6.1.13). Catalysed by ornithine--oxo-acid transaminase: OAT (102468673).
(2) L-Glutamate 5-semialdehyde <=> (S)-1-Pyrroline-5-carboxylate. L-Glutamate 5-semialdehyde <=> (S)-1-Pyrroline-5-carboxylate + H2O (R03314). Non-enzymatic.
(3) (S)-1-Pyrroline-5-carboxylate <=> L-Proline. L-Proline + NAD+ <=> (S)-1-Pyrroline-5-carboxylate + NADH + H+ (R01248, EC 1.5.1.2). Catalysed by pyrroline-5-carboxylate reductase: PYCR1 (102486816), PYCR2 (102494540), PYCR3 (102497552). Alternatively: L-Proline + NADP+ <=> (S)-1-Pyrroline-5-carboxylate + NADPH + H+ (R01251, EC 1.5.1.2). Catalysed by pyrroline-5-carboxylate reductase: PYCR1, PYCR2, PYCR3.
(4) L-Proline <=> (S)-1-Pyrroline-5-carboxylate. L-Proline + Quinone <=> (S)-1-Pyrroline-5-carboxylate + Hydroquinone (R01253, EC 1.5.5.2). Catalysed by proline dehydrogenase: PRODH (102483229).

[GPI-anchor remodeling (module M00983, complete in this genome)]
(1) C22970 <=> C22971. C22970 + H2O <=> C22971 + Hexadecanoic acid (R13398, EC 3.-.-.-). Catalysed by GPI inositol-deacylase: PGAP1 (102477094).
(2) C22971 <=> C22963. C22971 + H2O <=> C22963 + Ethanolamine phosphate (R13399, EC 3.1.-.-). Catalysed by ethanolamine phosphate phosphodiesterase: MPPE1 (102476592).
(3) C22963 <=> C22964. C22963 + H2O <=> C22964 + Unsaturated fatty acid (R13394, EC 3.1.1.-). Catalysed by post-GPI attachment to proteins factor 3: PGAP3 (102501572).
(4) C22964 <=> C22965. C22964 + Stearoyl-CoA <=> C22965 + CoA (R13396, EC 2.3.1.-). Catalysed by post-GPI attachment to proteins factor 2: PGAP2 (102491911).

[Serine biosynthesis, glycerate-3P => serine (module M00020, complete in this genome)]
(1) 3-Phospho-D-glycerate <=> 3-Phosphonooxypyruvate. 3-Phospho-D-glycerate + NAD+ <=> 3-Phosphonooxypyruvate + NADH + H+ (R01513, EC 1.1.1.95). Catalysed by D-3-phosphoglycerate dehydrogenase / 2-oxoglutarate reductase: PHGDH (102470145).
(2) 3-Phosphonooxypyruvate <=> O-Phospho-L-serine. O-Phospho-L-serine + 2-Oxoglutarate <=> 3-Phosphonooxypyruvate + L-Glutamate (R04173, EC 2.6.1.52). Catalysed by phosphoserine aminotransferase: PSAT1 (102501617).
(3) O-Phospho-L-serine <=> L-Serine. O-Phospho-L-serine + H2O <=> L-Serine + Orthophosphate (R00582, EC 3.1.3.3). Catalysed by phosphoserine phosphatase: PSPH (102477687).

[GABA (gamma-Aminobutyrate) shunt (module M00027, complete in this genome)]
(1) L-Glutamate <=> 4-Aminobutanoate. L-Glutamate <=> 4-Aminobutanoate + CO2 (R00261, EC 4.1.1.15). Catalysed by glutamate decarboxylase: GAD1 (102473880), GAD2 (102479335).
(2) 4-Aminobutanoate <=> Succinate semialdehyde. 4-Aminobutanoate + 2-Oxoglutarate <=> Succinate semialdehyde + L-Glutamate (R01648, EC 2.6.1.19). Catalysed by 4-aminobutyrate aminotransferase / (S)-3-amino-2-methylpropionate transaminase: ABAT (102490945).
(3) Succinate semialdehyde <=> Succinate. Succinate semialdehyde + NAD+ + H2O <=> Succinate + NADH + H+ (R00713, EC 1.2.1.24). Catalysed by succinate-semialdehyde dehydrogenase: ALDH5A1 (102502332).

[C10-C20 isoprenoid biosynthesis, non-plant eukaryotes (module M00367, complete in this genome)]
(1) Dimethylallyl diphosphate + Isopentenyl diphosphate <=> Geranyl diphosphate. Dimethylallyl diphosphate + Isopentenyl diphosphate <=> Diphosphate + Geranyl diphosphate (R01658, EC 2.5.1.1). Catalysed by farnesyl diphosphate synthase: FDPS (102470600); geranylgeranyl diphosphate synthase, type III: 102477912, GGPS1 (102496659).
(2) Geranyl diphosphate + Isopentenyl diphosphate <=> trans,trans-Farnesyl diphosphate. Geranyl diphosphate + Isopentenyl diphosphate <=> Diphosphate + trans,trans-Farnesyl diphosphate (R02003, EC 2.5.1.10). Catalysed by farnesyl diphosphate synthase: FDPS; geranylgeranyl diphosphate synthase, type III: 102477912, GGPS1.
(3) trans,trans-Farnesyl diphosphate + Isopentenyl diphosphate <=> Geranylgeranyl diphosphate. trans,trans-Farnesyl diphosphate + Isopentenyl diphosphate <=> Diphosphate + Geranylgeranyl diphosphate (R02061, EC 2.5.1.29). Catalysed by geranylgeranyl diphosphate synthase, type III: 102477912, GGPS1.

[Inositol phosphate metabolism, Ins(1,3,4)P3 => phytate (module M00132, complete in this genome)]
(1) 1D-myo-Inositol 1,3,4-trisphosphate <=> 1D-myo-Inositol 1,3,4,6-tetrakisphosphate. ATP + 1D-myo-Inositol 1,3,4-trisphosphate <=> ADP + 1D-myo-Inositol 1,3,4,6-tetrakisphosphate (R03429, EC 2.7.1.159). Catalysed by inositol-1,3,4-trisphosphate 5/6-kinase / inositol-tetrakisphosphate 1-kinase: ITPK1 (102479480).
(2) 1D-myo-Inositol 1,3,4,6-tetrakisphosphate <=> 1D-myo-Inositol 1,3,4,5,6-pentakisphosphate. ATP + 1D-myo-Inositol 1,3,4,6-tetrakisphosphate <=> ADP + 1D-myo-Inositol 1,3,4,5,6-pentakisphosphate (R03478, EC 2.7.1.140). Catalysed by inositol-polyphosphate multikinase: IPMK (102483332).
(3) 1D-myo-Inositol 1,3,4,5,6-pentakisphosphate <=> Phytic acid. Phytic acid + ADP <=> 1D-myo-Inositol 1,3,4,5,6-pentakisphosphate + ATP (R05202, EC 2.7.1.158). Catalysed by inositol-pentakisphosphate 2-kinase: IPPK (102501070).

[Glycosaminoglycan biosynthesis, chondroitin sulfate backbone (module M00058, complete in this genome)]
(1) (Gal)2 (GlcA)1 (Xyl)1 (Ser)1 <=> (Gal)2 (GalNAc)1 (GlcA)1 (Xyl)1 (Ser)1. UDP-N-acetyl-D-galactosamine + G00157 <=> UDP + G00158 (R05929, EC 2.4.1.174). Catalysed by chondroitin sulfate N-acetylgalactosaminyltransferase 1/2: CSGALNACT2 (102468989), CSGALNACT1 (102490797).
(2) (Gal)2 (GalNAc)1 (GlcA)1 (Xyl)1 (Ser)1 <=> (Gal)2 (GalNAc)1 (GlcA)2 (Xyl)1 (Ser)1. UDP-D-glucuronate + G00158 <=> UDP + G00159 (R05931, EC 2.4.1.226). Catalysed by chondroitin polymerizing factor: CHPF (102488411); chondroitin sulfate synthase: CHSY3 (102491913), CHSY1 (102495682).
(3) (Gal)2 (GalNAc)1 (GlcA)2 (Xyl)1 (Ser)1 <=> (Gal)2 (GalNAc)2 (GlcA)2 (Xyl)1 (Ser)1. UDP-N-acetyl-D-galactosamine + G00159 <=> UDP + G00160 (R05932, EC 2.4.1.175). Catalysed by chondroitin polymerizing factor: CHPF; chondroitin sulfate synthase: CHSY3, CHSY1.

[Glycosaminoglycan biosynthesis, heparan sulfate backbone (module M00059, complete in this genome)]
(1) (Gal)2 (GlcA)1 (Xyl)1 (Ser)1 <=> (Gal)2 (GlcA)1 (GlcNAc)1 (Xyl)1 (Ser)1. UDP-N-acetyl-D-glucosamine + G00157 <=> UDP + G00162 (R05930, EC 2.4.1.223). Catalysed by alpha-1,4-N-acetylglucosaminyltransferase EXTL2: EXTL2 (102478415); alpha-1,4-N-acetylglucosaminyltransferase EXTL3: EXTL3 (102472563).
(2) (Gal)2 (GlcA)1 (GlcNAc)1 (Xyl)1 (Ser)1 <=> (Gal)2 (GlcA)2 (GlcNAc)1 (Xyl)1 (Ser)1. UDP-D-glucuronate + G00162 <=> UDP + G00163 (R05935, EC 2.4.1.225). Catalysed by glucuronyl/N-acetylglucosaminyl transferase EXT1: EXT1 (102467803); glucuronyl/N-acetylglucosaminyl transferase EXT2: EXT2 (102487057).
(3) (Gal)2 (GlcA)2 (GlcNAc)1 (Xyl)1 (Ser)1 <=> (Gal)2 (GlcA)2 (GlcNAc)2 (Xyl)1 (Ser)1. UDP-N-acetyl-D-glucosamine + G00163 <=> UDP + G00164 (R05936, EC 2.4.1.224). Catalysed by alpha-1,4-N-acetylglucosaminyltransferase EXTL1: EXTL1 (102499532); alpha-1,4-N-acetylglucosaminyltransferase EXTL3: EXTL3.

[Creatine pathway (module M00047, complete in this genome)]
(1) L-Arginine <=> Guanidinoacetate. L-Arginine + Glycine <=> L-Ornithine + Guanidinoacetate (R00565, EC 2.1.4.1). Catalysed by glycine amidinotransferase: GATM (102470318).
(2) Guanidinoacetate <=> Creatine. S-Adenosyl-L-methionine + Guanidinoacetate <=> S-Adenosyl-L-homocysteine + Creatine (R01883, EC 2.1.1.2). Catalysed by guanidinoacetate N-methyltransferase: GAMT (102486225).
(3) Creatine <=> Phosphocreatine. ATP + Creatine <=> ADP + Phosphocreatine (R01881, EC 2.7.3.2). Catalysed by creatine kinase: CKMT2 (102478248), CKB (102501342), CKMT1A (102503060); creatine kinase M-type: CKM (102481039).
(4) Phosphocreatine <=> Creatinine. Phosphocreatine <=> Creatinine + Orthophosphate (R07420). Non-enzymatic.

[Conjugated bile acid biosynthesis, cholate => taurocholate/glycocholate (module M00106, complete in this genome)]
(1) Cholic acid <=> Choloyl-CoA. ATP + Cholic acid + CoA <=> AMP + Diphosphate + Choloyl-CoA (R02794, EC 6.2.1.7). Catalysed by solute carrier family 27 (fatty acid transporter), member 5: SLC27A5 (102483776).
(2) Choloyl-CoA <=> Taurocholate. Choloyl-CoA + Taurine <=> CoA + Taurocholate (R03720, EC 2.3.1.65). Catalysed by bile acid-CoA:amino acid N-acyltransferase: 102472797, BAAT (102473647).
(3) From the product of step 1: Choloyl-CoA <=> Glycocholate. Choloyl-CoA + Glycine <=> CoA + Glycocholate (R03718, EC 2.3.1.65). Catalysed by bile acid-CoA:amino acid N-acyltransferase: 102472797, BAAT.

[Proline biosynthesis, glutamate => proline (module M00015, complete in this genome)]
(1) L-Glutamate <=> L-Glutamyl 5-phosphate. ATP + L-Glutamate <=> ADP + L-Glutamyl 5-phosphate (R00239, EC 2.7.2.11). Catalysed by delta-1-pyrroline-5-carboxylate synthetase: ALDH18A1 (102470903).
(2) L-Glutamyl 5-phosphate <=> L-Glutamate 5-semialdehyde. L-Glutamate 5-semialdehyde + Orthophosphate + NADP+ <=> L-Glutamyl 5-phosphate + NADPH + H+ (R03313, EC 1.2.1.41). Catalysed by delta-1-pyrroline-5-carboxylate synthetase: ALDH18A1.
(3) L-Glutamate 5-semialdehyde <=> (S)-1-Pyrroline-5-carboxylate. L-Glutamate 5-semialdehyde <=> (S)-1-Pyrroline-5-carboxylate + H2O (R03314). Non-enzymatic.
(4) (S)-1-Pyrroline-5-carboxylate <=> L-Proline. Reaction R01251 (PYCR1, PYCR2, PYCR3), as in step 3 of module M00972.

[Acylglycerol degradation (module M00098, complete in this genome)]
(1) Triacylglycerol <=> 1,2-Diacyl-sn-glycerol. Triacylglycerol + H2O <=> 1,2-Diacyl-sn-glycerol + Fatty acid (R02250, EC 3.1.1.3). Catalysed by bile salt-stimulated lipase: CEL (102500820); patatin-like phospholipase domain-containing protein 3: PNPLA3 (102472692); pancreatic triacylglycerol lipase: PNLIP (102491787); pancreatic lipase-related protein 1: PNLIPRP1 (102491370); pancreatic lipase-related protein 2: PNLIPRP2 (102490957); pancreatic lipase-related protein 3: PNLIPRP3 (102496181); gastric triacylglycerol lipase: 102473781, 102486420, LIPF (102487234); patatin-like phospholipase domain-containing protein 2: PNPLA2 (102481526); hepatic triacylglycerol lipase: LIPC (102469206); endothelial lipase: LIPG (102470929).
(2) 1,2-Diacyl-sn-glycerol <=> 1-Acylglycerol. 1,2-Diacyl-sn-glycerol + H2O <=> 1-Acylglycerol + Fatty acid (R02687, EC 3.1.1.3). Catalysed by bile salt-stimulated lipase: CEL; patatin-like phospholipase domain-containing protein 3: PNPLA3; pancreatic triacylglycerol lipase: PNLIP; pancreatic lipase-related protein 1: PNLIPRP1; pancreatic lipase-related protein 2: PNLIPRP2; pancreatic lipase-related protein 3: PNLIPRP3; gastric triacylglycerol lipase: 102473781, 102486420, LIPF; patatin-like phospholipase domain-containing protein 2: PNPLA2; hepatic triacylglycerol lipase: LIPC; endothelial lipase: LIPG.
(3) 1-Acylglycerol <=> Glycerol. 1-Acylglycerol + H2O <=> Glycerol + Fatty acid (R01351, EC 3.1.1.23). Catalysed by acylglycerol lipase: MGLL (102477469); abhydrolase domain-containing protein 16A: ABHD16A (102471866).

[Propanoyl-CoA metabolism, propanoyl-CoA => succinyl-CoA (module M00741, complete in this genome)]
(1) Propanoyl-CoA <=> (S)-Methylmalonyl-CoA. ATP + Propanoyl-CoA + HCO3- <=> ADP + Orthophosphate + (S)-Methylmalonyl-CoA (R01859, EC 6.4.1.3). Catalysed by propionyl-CoA carboxylase alpha subunit: PCCA (102498820); propionyl-CoA carboxylase beta subunit: PCCB (102501295).
(2) (S)-Methylmalonyl-CoA <=> (R)-Methylmalonyl-CoA. (R)-Methylmalonyl-CoA <=> (S)-Methylmalonyl-CoA (R02765, EC 5.1.99.1). Catalysed by methylmalonyl-CoA/ethylmalonyl-CoA epimerase: MCEE (102502962).
(3) (R)-Methylmalonyl-CoA <=> Succinyl-CoA (R00833, EC 5.4.99.2). Catalysed by methylmalonyl-CoA mutase: MMUT (102484033).

[Betaine biosynthesis, choline => betaine (module M00555, complete in this genome)]
(1) Choline <=> Betaine aldehyde. Choline + Acceptor <=> Betaine aldehyde + Reduced acceptor (R01025, EC 1.1.99.1). Catalysed by choline dehydrogenase: CHDH (102482117).
(2) Betaine aldehyde <=> Betaine. Betaine aldehyde + NAD+ + H2O <=> Betaine + NADH + 2 H+ (R02565, EC 1.2.1.8). Catalysed by aldehyde dehydrogenase family 7 member A1: ALDH7A1. Alternatively: Betaine aldehyde + NADP+ + H2O <=> Betaine + NADPH + 2 H+ (R02566, EC 1.2.1.8). Catalysed by aldehyde dehydrogenase family 7 member A1: ALDH7A1.

[Glycosphingolipid biosynthesis, ganglio series, LacCer => GT3 (module M00069, complete in this genome)]
(1) Lactosylceramide <=> GM3. CMP-N-acetylneuraminate + Lactosylceramide <=> CMP + GM3 (R05937, EC 2.4.3.9). Catalysed by lactosylceramide alpha-2,3-sialyltransferase (sialyltransferase 9): ST3GAL5 (102502390).
(2) GM3 <=> GD3. CMP-N-acetylneuraminate + GM3 <=> CMP + GD3 (R05940, EC 2.4.3.8). Catalysed by alpha-N-acetylneuraminate alpha-2,8-sialyltransferase (sialyltransferase 8A): ST8SIA1 (102468919).
(3) GD3 <=> GT3. CMP-N-acetylneuraminate + GD3 <=> CMP + GT3 (R05947, EC 2.4.3.8). Catalysed by alpha-N-acetyl-neuraminate alpha-2,8-sialyltransferase (sialyltransferase 8E): ST8SIA5 (102491808); alpha-N-acetylneuraminate alpha-2,8-sialyltransferase (sialyltransferase 8A): ST8SIA1.

[Phosphatidylcholine (PC) biosynthesis, choline => PC (module M00090, complete in this genome)]
(1) Choline <=> Choline phosphate. ATP + Choline <=> ADP + Choline phosphate (R01021, EC 2.7.1.32). Catalysed by choline/ethanolamine kinase: CHKA (102474283), CHKB (102482019).
(2) Choline phosphate <=> CDP-choline. CTP + Choline phosphate <=> Diphosphate + CDP-choline (R01890, EC 2.7.7.15). Catalysed by choline-phosphate cytidylyltransferase: PCYT1A (102479349), PCYT1B (102483565).
(3) CDP-choline <=> Phosphatidylcholine. CDP-choline + 1,2-Diacyl-sn-glycerol <=> CMP + Phosphatidylcholine (R01321, EC 2.7.8.2). Catalysed by diacylglycerol cholinephosphotransferase: CHPT1 (102485648); choline/ethanolamine phosphotransferase: CEPT1 (102499314).

[Phosphatidylcholine (PC) biosynthesis, PE => PC (module M00091, complete in this genome)]
(1) Phosphatidylethanolamine <=> Phosphatidyl-N-methylethanolamine. S-Adenosyl-L-methionine + Phosphatidylethanolamine <=> S-Adenosyl-L-homocysteine + Phosphatidyl-N-methylethanolamine (R02056, EC 2.1.1.17). Catalysed by phosphatidylethanolamine/phosphatidyl-N-methylethanolamine N-methyltransferase: PEMT (102468555).
(2) Phosphatidyl-N-methylethanolamine <=> Phosphatidyl-N-dimethylethanolamine. S-Adenosyl-L-methionine + Phosphatidyl-N-methylethanolamine <=> S-Adenosyl-L-homocysteine + Phosphatidyl-N-dimethylethanolamine (R03424, EC 2.1.1.71). Catalysed by phosphatidylethanolamine/phosphatidyl-N-methylethanolamine N-methyltransferase: PEMT.
(3) Phosphatidyl-N-dimethylethanolamine <=> Phosphatidylcholine. S-Adenosyl-L-methionine + Phosphatidyl-N-dimethylethanolamine <=> S-Adenosyl-L-homocysteine + Phosphatidylcholine (R01320, EC 2.1.1.71). Catalysed by phosphatidylethanolamine/phosphatidyl-N-methylethanolamine N-methyltransferase: PEMT.

[Phosphatidylethanolamine (PE) biosynthesis, ethanolamine => PE (module M00092, complete in this genome)]
(1) Ethanolamine <=> Ethanolamine phosphate. ATP + Ethanolamine <=> ADP + Ethanolamine phosphate (R01468, EC 2.7.1.82). Catalysed by ethanolamine kinase: ETNK1 (102483781), ETNK2 (102486250); choline/ethanolamine kinase: CHKA, CHKB.
(2) Ethanolamine phosphate <=> CDP-ethanolamine. CTP + Ethanolamine phosphate <=> Diphosphate + CDP-ethanolamine (R02038, EC 2.7.7.14). Catalysed by ethanolamine-phosphate cytidylyltransferase: PCYT2 (102487634).
(3) CDP-ethanolamine <=> Phosphatidylethanolamine. CDP-ethanolamine + 1,2-Diacyl-sn-glycerol <=> CMP + Phosphatidylethanolamine (R02057, EC 2.7.8.1). Catalysed by ethanolaminephosphotransferase: SELENOI (102471522); choline/ethanolamine phosphotransferase: CEPT1.

[Glycogen biosynthesis, glucose-1P => glycogen/starch (module M00854, complete in this genome)]
(1) D-Glucose 1-phosphate <=> UDP-glucose. Reaction R00289 (UGP2), as in step 1 of module M00129.
(2) UDP-glucose <=> Amylose. UDP-glucose + Amylose <=> UDP + Amylose (R00292, EC 2.4.1.11). Catalysed by glycogen synthase: GYS1 (102469649), GYS2 (102472146); glycogenin: GYG1 (102473120), GYG2 (102475805).
(3) From the substrate of step 1: D-Glucose 1-phosphate <=> ADP-glucose. Reaction R00948. No gene is listed for this step.
(4) ADP-glucose <=> Amylose. Reaction R02421. No gene is listed for this step.
(5) Amylose <=> Starch (R02110, EC 2.4.1.18). Catalysed by 1,4-alpha-glucan branching enzyme: GBE1 (102477668), 102498438.

[Lipoic acid biosynthesis, animals and bacteria, octanoyl-ACP => dihydrolipoyl-H => dihydrolipoyl-E2 (module M00883, complete in this genome)]
(1) Octanoyl-[acp] <=> [Glycine cleavage system H]-N6-octanoyl-L-lysine. Octanoyl-[acp] + Glycine cleavage system H <=> [Glycine cleavage system H]-N6-octanoyl-L-lysine + Acyl-carrier protein (R12428, EC 2.3.1.181). Catalysed by lipoyl(octanoyl) transferase 2: LIPT2 (102489682).
(2) [Glycine cleavage system H]-N6-octanoyl-L-lysine <=> Dihydrolipoylprotein. [Glycine cleavage system H]-N6-octanoyl-L-lysine + [Fe-S] cluster scaffold protein carrying a [4Fe-4S]2+ cluster + 2 S-Adenosyl-L-methionine + 2 Reduced [2Fe-2S] ferredoxin + 8 H+ <=> Dihydrolipoylprotein + [Fe-S] cluster scaffold protein + 2 Hydrogen sulfide + 4 Fe2+ + 2 L-Methionine + 2 5'-Deoxyadenosine + 2 Oxidized [2Fe-2S] ferredoxin (R12424, EC 2.8.1.8). Catalysed by lipoyl synthase: LIAS (102501558).
(3) Dihydrolipoylprotein <=> Enzyme N6-(dihydrolipoyl)lysine. Dihydrolipoylprotein + Lipoyl-carrier protein E2 <=> Glycine cleavage system H + Enzyme N6-(dihydrolipoyl)lysine (R12432, EC 2.3.1.204). Catalysed by lipoyltransferase 1: LIPT1 (102481671).

[Betaine metabolism, animals, betaine => glycine (module M00974, complete in this genome)]
(1) Betaine <=> N,N-Dimethylglycine. Betaine + L-Homocysteine <=> N,N-Dimethylglycine + L-Methionine (R02821, EC 2.1.1.5). Catalysed by betaine-homocysteine S-methyltransferase: BHMT (102489167).
(2) N,N-Dimethylglycine <=> Sarcosine. N,N-Dimethylglycine + Tetrahydrofolate + Electron-transferring flavoprotein <=> Sarcosine + 5,10-Methylenetetrahydrofolate + Reduced electron-transferring flavoprotein (R01565, EC 1.5.8.4). Catalysed by dimethylglycine dehydrogenase: DMGDH (102489576).
(3) Sarcosine <=> Glycine. Sarcosine + Tetrahydrofolate + Electron-transferring flavoprotein <=> Glycine + 5,10-Methylenetetrahydrofolate + Reduced electron-transferring flavoprotein (R00611, EC 1.5.8.3). Catalysed by sarcosine dehydrogenase: SARDH (102468288).

[GDP-Man biosynthesis, Man => GDP-Man (module M01015, complete in this genome)]
(1) D-Mannose <=> D-Mannose 6-phosphate. ATP + D-Mannose <=> ADP + D-Mannose 6-phosphate (R01326, EC 2.7.1.1). Catalysed by hexokinase: HK3, HK1, HKDC1, HK2.
(2) D-Mannose 6-phosphate <=> D-Mannose 1-phosphate (R01818, EC 5.4.2.8). Catalysed by phosphomannomutase: PMM2 (102490085), PMM1 (102492557).
(3) D-Mannose 1-phosphate <=> GDP-mannose. GTP + D-Mannose 1-phosphate <=> Diphosphate + GDP-mannose (R00885, EC 2.7.7.13). Catalysed by mannose-1-phosphate guanylyltransferase: GMPPB (102481716), GMPPA (102490348).

[GABA biosynthesis, eukaryotes, putrescine => GABA (module M00135, complete in this genome)]
(1) Putrescine <=> N-Acetylputrescine. Reaction R01156. No gene is listed for this step.
(2) N-Acetylputrescine <=> N4-Acetylaminobutanal. N-Acetylputrescine + H2O + Oxygen <=> N4-Acetylaminobutanal + Ammonia + Hydrogen peroxide (R04025, EC 1.4.3.4). Catalysed by monoamine oxidase: MAOB (102479142), MAOA (102479553).
(3) N4-Acetylaminobutanal <=> 4-Acetamidobutanoate. N4-Acetylaminobutanal + NAD+ + H2O <=> 4-Acetamidobutanoate + NADH + H+ (R05050, EC 1.2.1.3). Catalysed by aldehyde dehydrogenase (NAD+): ALDH3A2 (102467903), ALDH1B1 (102470232), ALDH16A1 (102489425), ALDH2 (102493360); aldehyde dehydrogenase family 9 member A1: ALDH9A1 (102490252); aldehyde dehydrogenase family 7 member A1: ALDH7A1.
(4) 4-Acetamidobutanoate <=> 4-Aminobutanoate. Reaction R01987. No gene is listed for this step.
